One subsystem of AGORA2 Streptococcus agalactiae GB00548, a genome-scale metabolic model of Streptococcus agalactiae GB00548, version 2.01: 11 reactions and 11 genes.

1. acetyl-CoA C-acyltransferase (butanoyl-CoA) (r), EC 2.3.1.16
   Acetyl-CoA + Butanoyl-CoA ⇌ 3-Oxohexanoyl-CoA + Coenzyme A  (cytosol)
   Genes: SAG0327_RS118490 or (SAG0327_RS118490 or WP_000796102.1)

2. acetyl-CoA C-acyltransferase (hexanoyl-CoA) (r), EC 2.3.1.16
   Acetyl-CoA + Hexanoyl-CoA (n-C6:0CoA) ⇌ 3-Oxooctanoyl-CoA + Coenzyme A  (cytosol)
   Genes: SAG0327_RS118490

3. acetyl-CoA C-acyltransferase (octanoyl-CoA) (r), EC 2.3.1.16
   Acetyl-CoA + Octanoyl-CoA (n-C8:0CoA) ⇌ 3-Oxodecanoyl-CoA + Coenzyme A  (cytosol)
   Genes: SAG0327_RS118490

4. acetyl-CoA C-acyltransferase (decanoyl-CoA) (r), EC 2.3.1.16
   Acetyl-CoA + Decanoyl-CoA (n-C10:0CoA) ⇌ 3-Oxododecanoyl-CoA + Coenzyme A  (cytosol)
   Genes: SAG0327_RS118490

5. acetyl-CoA C-acyltransferase (dodecanoyl-CoA) (r), EC 2.3.1.16
   Acetyl-CoA + Dodecanoyl-CoA (n-C12:0CoA) ⇌ 3-Oxotetradecanoyl-CoA + Coenzyme A  (cytosol)
   Genes: SAG0327_RS118490

6. acetyl-CoA C-acyltransferase (tetradecanoyl-CoA) (r), EC 2.3.1.16
   Acetyl-CoA + Tetradecanoyl-CoA (n-C14:0CoA) ⇌ 3-oxopalmitoyl-CoA(4-) + Coenzyme A  (cytosol)
   Genes: SAG0327_RS118490

7. Acetyl Coenzyme A Acp Transacylase, EC 2.3.1.38
   acyl carrier protein + Acetyl-CoA ⇌ Acetyl-ACP + Coenzyme A  (cytosol)
   Genes: SAG0327_RS118245 and (SAG0327_RS118220 or SAG0327_RS113005)

8. (3S)-3-Hydroxyacyl-CoA:NAD+ oxidoreductase
   (S)-3-Hydroxyacyl-CoA + Nicotinamide adenine dinucleotide ⇌ 3-Oxoacyl-CoA + proton + Nicotinamide adenine dinucleotide - reduced  (cytosol)
   Genes: SAG0327_RS114370

9. (S)-3-Hydroxybutanoyl-CoA:NADP+ oxidoreductase
   3-Hydroxybutanoyl-CoA + Nicotinamide adenine dinucleotide phosphate ⇌ Acetoacetyl-CoA + 2 proton + Nicotinamide adenine dinucleotide phosphate - reduced  (cytosol)
   Genes: SAG0327_RS114370 or WP_000153119.1

10. Malonyl Coenzyme A-Acp Transacylase, EC 2.3.1.85
   acyl carrier protein + Malonyl-CoA ⇌ Coenzyme A + Malonyl-[acyl-carrier protein]  (cytosol)
   Genes: fabD [WP_001044779.1] or SAG0327_RS118230

11. Palmitoyl-CoA:retinol O-acyltransferase
   O2 + Palmitoyl-CoA (n-C16:0CoA) + All-trans-Retinol → Retinyl Palmitate + Coenzyme A + Water  (cytosol)
   Genes: WP_032455382.1 or SAG0327_RS111020

Genes: SAG0327_RS118490, WP_000796102.1, SAG0327_RS118245, SAG0327_RS118220, SAG0327_RS113005, SAG0327_RS114370, WP_000153119.1, fabD, SAG0327_RS118230, WP_032455382.1, SAG0327_RS111020

Subsystem: Fatty acid oxidation